# Biosynthesis of secondary metabolites - Cytobacillus firmus (part 1 of 3)
KEGG pathway cfir01110
Organism: Cytobacillus firmus (Prokaryotes > Bacteria > Bacilli > Cytobacillus)
Derived from the reference map by orthology, which does not show that the pathway is active here.
Class: Pathway map

Valine/isoleucine biosynthesis, pyruvate => valine / 2-oxobutanoate => isoleucine (module M00019, complete in this genome)
(1) Pyruvate <=> (S)-2-Acetolactate. (S)-2-Acetolactate + CO2 <=> 2 Pyruvate (R00226, EC 2.2.1.6). Catalysed by acetolactate synthase I/II/III large subunit: NAF01_13190, ilvB (NAF01_19635); acetolactate synthase I/III small subunit: ilvN (NAF01_19630).
(2) (S)-2-Acetolactate <=> 3-Hydroxy-3-methyl-2-oxobutanoic acid (R05071, EC 1.1.1.86). Catalysed by ketol-acid reductoisomerase: ilvC (NAF01_19625).
(3) 3-Hydroxy-3-methyl-2-oxobutanoic acid <=> (R)-2,3-Dihydroxy-3-methylbutanoate. (R)-2,3-Dihydroxy-3-methylbutanoate + NADP+ <=> 3-Hydroxy-3-methyl-2-oxobutanoic acid + NADPH + H+ (R04440, EC 1.1.1.86). Catalysed by ketol-acid reductoisomerase: ilvC.
Alternative to steps 2-3: (S)-2-Acetolactate => (R)-2,3-Dihydroxy-3-methylbutanoate. (R)-2,3-Dihydroxy-3-methylbutanoate + NADP+ <=> (S)-2-Acetolactate + NADPH + H+ (R04439, EC 1.1.1.86). Catalysed by ketol-acid reductoisomerase: ilvC.
(4) (R)-2,3-Dihydroxy-3-methylbutanoate <=> 3-Methyl-2-oxobutanoic acid. (R)-2,3-Dihydroxy-3-methylbutanoate <=> 3-Methyl-2-oxobutanoic acid + H2O (R04441, EC 4.2.1.9). Catalysed by dihydroxy-acid dehydratase: ilvD (NAF01_17025), NAF01_22380.
(5) 3-Methyl-2-oxobutanoic acid <=> L-Valine. L-Valine + 2-Oxoglutarate <=> 3-Methyl-2-oxobutanoic acid + L-Glutamate (R01214, EC 2.6.1.42). Catalysed by branched-chain amino acid aminotransferase: NAF01_11290.
(6) New starting compound: 2-Oxobutanoate <=> (S)-2-Aceto-2-hydroxybutanoate. Pyruvate + 2-Oxobutanoate <=> (S)-2-Aceto-2-hydroxybutanoate + CO2 (R08648, EC 2.2.1.6). Catalysed by acetolactate synthase I/II/III large subunit: NAF01_13190, ilvB; acetolactate synthase I/III small subunit: ilvN.
(7) (S)-2-Aceto-2-hydroxybutanoate <=> (R)-3-Hydroxy-3-methyl-2-oxopentanoate (R05069, EC 1.1.1.86). Catalysed by ketol-acid reductoisomerase: ilvC.
(8) (R)-3-Hydroxy-3-methyl-2-oxopentanoate <=> (R)-2,3-Dihydroxy-3-methylpentanoate. (R)-2,3-Dihydroxy-3-methylpentanoate + NADP+ <=> (R)-3-Hydroxy-3-methyl-2-oxopentanoate + NADPH + H+ (R05068, EC 1.1.1.86). Catalysed by ketol-acid reductoisomerase: ilvC.
(9) (R)-2,3-Dihydroxy-3-methylpentanoate <=> (S)-3-Methyl-2-oxopentanoic acid. (R)-2,3-Dihydroxy-3-methylpentanoate <=> (S)-3-Methyl-2-oxopentanoic acid + H2O (R05070, EC 4.2.1.9). Catalysed by dihydroxy-acid dehydratase: ilvD, NAF01_22380.
(10) (S)-3-Methyl-2-oxopentanoic acid <=> L-Isoleucine. L-Isoleucine + 2-Oxoglutarate <=> (S)-3-Methyl-2-oxopentanoic acid + L-Glutamate (R02199, EC 2.6.1.42). Catalysed by branched-chain amino acid aminotransferase: NAF01_11290.

Histidine biosynthesis, PRPP => histidine (module M00026, complete in this genome)
(1) 5-Phospho-alpha-D-ribose 1-diphosphate <=> 1-(5-Phospho-D-ribosyl)-ATP. 1-(5-Phospho-D-ribosyl)-ATP + Diphosphate <=> ATP + 5-Phospho-alpha-D-ribose 1-diphosphate (R01071, EC 2.4.2.17). Catalysed by ATP phosphoribosyltransferase: hisG (NAF01_22045); ATP phosphoribosyltransferase regulatory subunit: NAF01_22050.
(2) 1-(5-Phospho-D-ribosyl)-ATP <=> Phosphoribosyl-AMP. 1-(5-Phospho-D-ribosyl)-ATP + H2O <=> Phosphoribosyl-AMP + Diphosphate (R04035, EC 3.6.1.31). Catalysed by phosphoribosyl-AMP cyclohydrolase / phosphoribosyl-ATP pyrophosphohydrolase: hisIE (NAF01_22015).
(3) Phosphoribosyl-AMP <=> 5-(5-Phospho-D-ribosylaminoformimino)-1-(5-phosphoribosyl)-imidazole-4-carboxamide. Phosphoribosyl-AMP + H2O <=> 5-(5-Phospho-D-ribosylaminoformimino)-1-(5-phosphoribosyl)-imidazole-4-carboxamide (R04037, EC 3.5.4.19). Catalysed by phosphoribosyl-AMP cyclohydrolase / phosphoribosyl-ATP pyrophosphohydrolase: hisIE.
(4) 5-(5-Phospho-D-ribosylaminoformimino)-1-(5-phosphoribosyl)-imidazole-4-carboxamide <=> N-(5'-Phospho-D-1'-ribulosylformimino)-5-amino-1-(5''-phospho-D-ribosyl)-4-imidazolecarboxamide (R04640, EC 5.3.1.16). Catalysed by phosphoribosylformimino-5-aminoimidazole carboxamide ribotide isomerase: hisA (NAF01_22025).
(5) N-(5'-Phospho-D-1'-ribulosylformimino)-5-amino-1-(5''-phospho-D-ribosyl)-4-imidazolecarboxamide <=> D-erythro-1-(Imidazol-4-yl)glycerol 3-phosphate. N-(5'-Phospho-D-1'-ribulosylformimino)-5-amino-1-(5''-phospho-D-ribosyl)-4-imidazolecarboxamide + L-Glutamine <=> D-erythro-1-(Imidazol-4-yl)glycerol 3-phosphate + 1-(5'-Phosphoribosyl)-5-amino-4-imidazolecarboxamide + L-Glutamate (R04558, EC 4.3.2.10). Catalysed by imidazole glycerol-phosphate synthase subunit HisF: hisF (NAF01_22020); imidazole glycerol-phosphate synthase subunit HisH: hisH (NAF01_22030).
(6) D-erythro-1-(Imidazol-4-yl)glycerol 3-phosphate <=> 3-(Imidazol-4-yl)-2-oxopropyl phosphate. D-erythro-1-(Imidazol-4-yl)glycerol 3-phosphate <=> 3-(Imidazol-4-yl)-2-oxopropyl phosphate + H2O (R03457, EC 4.2.1.19). Catalysed by imidazoleglycerol-phosphate dehydratase: hisB (NAF01_22035).
(7) 3-(Imidazol-4-yl)-2-oxopropyl phosphate <=> L-Histidinol phosphate. L-Histidinol phosphate + 2-Oxoglutarate <=> 3-(Imidazol-4-yl)-2-oxopropyl phosphate + L-Glutamate (R03243, EC 2.6.1.9). Catalysed by histidinol-phosphate aminotransferase: hisC (NAF01_10840), hisC (NAF01_17540).
(8) L-Histidinol phosphate <=> L-Histidinol. L-Histidinol phosphate + H2O <=> L-Histidinol + Orthophosphate (R03013, EC 3.1.3.15). Catalysed by histidinol-phosphatase (PHP family): NAF01_17780, hisJ (NAF01_20155).
(9) L-Histidinol <=> L-Histidinal. L-Histidinol + NAD+ <=> L-Histidinal + NADH + H+ (R03012, EC 1.1.1.23). Catalysed by histidinol dehydrogenase: hisD (NAF01_22040).
(10) L-Histidinal <=> L-Histidine. L-Histidinal + H2O + NAD+ <=> L-Histidine + NADH + H+ (R01163, EC 1.1.1.23). Catalysed by histidinol dehydrogenase: hisD.

Riboflavin biosynthesis, plants and bacteria, GTP => riboflavin/FMN/FAD (module M00125, complete in this genome)
(1) GTP <=> 2,5-Diamino-6-(5-phospho-D-ribosylamino)pyrimidin-4(3H)-one. GTP + 4 H2O <=> Formate + 2,5-Diamino-6-(5-phospho-D-ribosylamino)pyrimidin-4(3H)-one + 2 Orthophosphate (R00425, EC 3.5.4.25). Catalysed by 3,4-dihydroxy 2-butanone 4-phosphate synthase / GTP cyclohydrolase II: NAF01_16550.
(2) 2,5-Diamino-6-(5-phospho-D-ribosylamino)pyrimidin-4(3H)-one <=> 5-Amino-6-(5'-phosphoribosylamino)uracil. 2,5-Diamino-6-(5-phospho-D-ribosylamino)pyrimidin-4(3H)-one + H2O <=> 5-Amino-6-(5'-phosphoribosylamino)uracil + Ammonia (R03459, EC 3.5.4.26). Catalysed by diaminohydroxyphosphoribosylaminopyrimidine deaminase / 5-amino-6-(5-phosphoribosylamino)uracil reductase: ribD (NAF01_16560).
(3) 5-Amino-6-(5'-phosphoribosylamino)uracil <=> 5-Amino-6-(5'-phospho-D-ribitylamino)uracil. 5-Amino-6-(5'-phospho-D-ribitylamino)uracil + NADP+ <=> 5-Amino-6-(5'-phosphoribosylamino)uracil + NADPH + H+ (R03458, EC 1.1.1.193). Catalysed by diaminohydroxyphosphoribosylaminopyrimidine deaminase / 5-amino-6-(5-phosphoribosylamino)uracil reductase: ribD.
(4) 5-Amino-6-(5'-phospho-D-ribitylamino)uracil <=> 5-Amino-6-(1-D-ribitylamino)uracil. 5-Amino-6-(5'-phospho-D-ribitylamino)uracil + H2O <=> 5-Amino-6-(1-D-ribitylamino)uracil + Orthophosphate (R07280, EC 3.1.3.104). Catalysed by 5-amino-6-(5-phospho-D-ribitylamino)uracil phosphatase: NAF01_07050, NAF01_12070.
(5) New starting compound: D-Ribulose 5-phosphate <=> L-3,4-Dihydroxybutan-2-one 4-phosphate. D-Ribulose 5-phosphate <=> L-3,4-Dihydroxybutan-2-one 4-phosphate + Formate (R07281, EC 4.1.99.12). Catalysed by 3,4-dihydroxy 2-butanone 4-phosphate synthase / GTP cyclohydrolase II: NAF01_16550.
(6) 5-Amino-6-(1-D-ribitylamino)uracil + L-3,4-Dihydroxybutan-2-one 4-phosphate <=> 6,7-Dimethyl-8-(D-ribityl)lumazine. 5-Amino-6-(1-D-ribitylamino)uracil + L-3,4-Dihydroxybutan-2-one 4-phosphate <=> 6,7-Dimethyl-8-(D-ribityl)lumazine + 2 H2O + Orthophosphate (R04457, EC 2.5.1.78). Catalysed by 6,7-dimethyl-8-ribityllumazine synthase: ribE (NAF01_16545).
(7) 6,7-Dimethyl-8-(D-ribityl)lumazine <=> Riboflavin. 2 6,7-Dimethyl-8-(D-ribityl)lumazine <=> Riboflavin + 5-Amino-6-(1-D-ribitylamino)uracil (R00066, EC 2.5.1.9). Catalysed by riboflavin synthase: ribE (NAF01_16555).
(8) Riboflavin <=> FMN. ATP + Riboflavin <=> ADP + FMN (R00549, EC 2.7.1.26). Catalysed by riboflavin kinase / FMN adenylyltransferase: ribF (NAF01_09440).
(9) FMN <=> FAD. ATP + FMN <=> Diphosphate + FAD (R00161, EC 2.7.7.2). Catalysed by riboflavin kinase / FMN adenylyltransferase: ribF.

Menaquinone biosynthesis, chorismate (+ polyprenyl-PP) => menaquinol (module M00116, complete in this genome)
(1) Chorismate <=> Isochorismate (R01717, EC 5.4.4.2). Catalysed by menaquinone-specific isochorismate synthase: NAF01_20630.
(2) Isochorismate <=> 2-Succinyl-5-enolpyruvyl-6-hydroxy-3-cyclohexene-1-carboxylate. Isochorismate + 2-Oxoglutarate <=> 2-Succinyl-5-enolpyruvyl-6-hydroxy-3-cyclohexene-1-carboxylate + CO2 (R08165, EC 2.2.1.9). Catalysed by 2-succinyl-5-enolpyruvyl-6-hydroxy-3-cyclohexene-1-carboxylate synthase: menD (NAF01_20625).
(3) 2-Succinyl-5-enolpyruvyl-6-hydroxy-3-cyclohexene-1-carboxylate <=> (1R,6R)-6-Hydroxy-2-succinylcyclohexa-2,4-diene-1-carboxylate. 2-Succinyl-5-enolpyruvyl-6-hydroxy-3-cyclohexene-1-carboxylate <=> (1R,6R)-6-Hydroxy-2-succinylcyclohexa-2,4-diene-1-carboxylate + Pyruvate (R08166, EC 4.2.99.20). Catalysed by 2-succinyl-6-hydroxy-2,4-cyclohexadiene-1-carboxylate synthase: menH (NAF01_20620).
(4) (1R,6R)-6-Hydroxy-2-succinylcyclohexa-2,4-diene-1-carboxylate <=> 2-Succinylbenzoate. 2-Succinylbenzoate + H2O <=> (1R,6R)-6-Hydroxy-2-succinylcyclohexa-2,4-diene-1-carboxylate (R04031, EC 4.2.1.113). Catalysed by o-succinylbenzoate synthase: menC (NAF01_07505), menC (NAF01_13630), menC (NAF01_20605).
(5) 2-Succinylbenzoate <=> 2-Succinylbenzoyl-CoA. ATP + 2-Succinylbenzoate + CoA <=> AMP + Diphosphate + 2-Succinylbenzoyl-CoA (R04030, EC 6.2.1.26). Catalysed by o-succinylbenzoate---CoA ligase: NAF01_20610.
(6) 2-Succinylbenzoyl-CoA <=> 1,4-Dihydroxy-2-naphthoyl-CoA. 2-Succinylbenzoyl-CoA <=> 1,4-Dihydroxy-2-naphthoyl-CoA + H2O (R07263, EC 4.1.3.36). Catalysed by naphthoate synthase: menB (NAF01_20615).
(7) 1,4-Dihydroxy-2-naphthoyl-CoA <=> 1,4-Dihydroxy-2-naphthoate. 1,4-Dihydroxy-2-naphthoyl-CoA + H2O <=> 1,4-Dihydroxy-2-naphthoate + CoA (R07262, EC 3.1.2.28). Catalysed by 1,4-dihydroxy-2-naphthoyl-CoA hydrolase: NAF01_21230.
(8) 1,4-Dihydroxy-2-naphthoate + all-trans-Polyprenyl diphosphate <=> Demethylmenaquinol. all-trans-Polyprenyl diphosphate + 1,4-Dihydroxy-2-naphthoate <=> Demethylmenaquinol + Diphosphate + CO2 (R10757, EC 2.5.1.74). Catalysed by 1,4-dihydroxy-2-naphthoate polyprenyltransferase: NAF01_20635.
(9) Demethylmenaquinol <=> Menaquinol. Demethylmenaquinol + S-Adenosyl-L-methionine <=> Menaquinol + S-Adenosyl-L-homocysteine (R09736, EC 2.1.1.163). Catalysed by demethylmenaquinone methyltransferase / 2-methoxy-6-polyprenyl-1,4-benzoquinol methylase: menG (NAF01_17575).

C5 isoprenoid biosynthesis, non-mevalonate pathway (module M00096, complete in this genome)
(1) D-Glyceraldehyde 3-phosphate + Pyruvate <=> 1-Deoxy-D-xylulose 5-phosphate. Pyruvate + D-Glyceraldehyde 3-phosphate <=> 1-Deoxy-D-xylulose 5-phosphate + CO2 (R05636, EC 2.2.1.7). Catalysed by 1-deoxy-D-xylulose-5-phosphate synthase: dxs (NAF01_18260).
(2) 1-Deoxy-D-xylulose 5-phosphate <=> 2-C-Methyl-D-erythritol 4-phosphate. 2-C-Methyl-D-erythritol 4-phosphate + NADP+ <=> 1-Deoxy-D-xylulose 5-phosphate + NADPH + H+ (R05688, EC 1.1.1.267). Catalysed by 1-deoxy-D-xylulose-5-phosphate reductoisomerase: dxr (NAF01_09385).
(3) 2-C-Methyl-D-erythritol 4-phosphate <=> 4-(Cytidine 5'-diphospho)-2-C-methyl-D-erythritol. 2-C-Methyl-D-erythritol 4-phosphate + CTP <=> 4-(Cytidine 5'-diphospho)-2-C-methyl-D-erythritol + Diphosphate (R05633, EC 2.7.7.60). Catalysed by 2-C-methyl-D-erythritol 4-phosphate cytidylyltransferase: ispD (NAF01_00575).
(4) 4-(Cytidine 5'-diphospho)-2-C-methyl-D-erythritol <=> 2-Phospho-4-(cytidine 5'-diphospho)-2-C-methyl-D-erythritol. 4-(Cytidine 5'-diphospho)-2-C-methyl-D-erythritol + ATP <=> 2-Phospho-4-(cytidine 5'-diphospho)-2-C-methyl-D-erythritol + ADP (R05634, EC 2.7.1.148). Catalysed by 4-diphosphocytidyl-2-C-methyl-D-erythritol kinase: ispE (NAF01_00285).
(5) 2-Phospho-4-(cytidine 5'-diphospho)-2-C-methyl-D-erythritol <=> 2-C-Methyl-D-erythritol 2,4-cyclodiphosphate. 2-Phospho-4-(cytidine 5'-diphospho)-2-C-methyl-D-erythritol <=> 2-C-Methyl-D-erythritol 2,4-cyclodiphosphate + CMP (R05637, EC 4.6.1.12). Catalysed by 2-C-methyl-D-erythritol 2,4-cyclodiphosphate synthase: ispF (NAF01_00580).
(6) 2-C-Methyl-D-erythritol 2,4-cyclodiphosphate <=> 1-Hydroxy-2-methyl-2-butenyl 4-diphosphate. 2-C-Methyl-D-erythritol 2,4-cyclodiphosphate + 2 Reduced ferredoxin <=> 1-Hydroxy-2-methyl-2-butenyl 4-diphosphate + H2O + 2 Oxidized ferredoxin (R08689, EC 1.17.7.1). Catalysed by (E)-4-hydroxy-3-methylbut-2-enyl-diphosphate synthase: ispG (NAF01_18665). Alternatively: 1-Hydroxy-2-methyl-2-butenyl 4-diphosphate + H2O + Oxidized flavodoxin <=> 2-C-Methyl-D-erythritol 2,4-cyclodiphosphate + Reduced flavodoxin (R10859, EC 1.17.7.3). Catalysed by (E)-4-hydroxy-3-methylbut-2-enyl-diphosphate synthase: ispG.
(7) 1-Hydroxy-2-methyl-2-butenyl 4-diphosphate <=> Isopentenyl diphosphate. 1-Hydroxy-2-methyl-2-butenyl 4-diphosphate + 2 Reduced ferredoxin + 2 H+ <=> Isopentenyl diphosphate + 2 Oxidized ferredoxin + H2O (R05884, EC 1.17.7.4). Catalysed by 4-hydroxy-3-methylbut-2-en-1-yl diphosphate reductase: NAF01_18715.
(8) Isopentenyl diphosphate <=> Dimethylallyl diphosphate (R01123, EC 5.3.3.2). Catalysed by isopentenyl-diphosphate Delta-isomerase: fni (NAF01_17645).

Lysine biosynthesis, DAP aminotransferase pathway, aspartate => lysine (module M00527, complete in this genome)
(1) L-Aspartate <=> 4-Phospho-L-aspartate. ATP + L-Aspartate <=> ADP + 4-Phospho-L-aspartate (R00480, EC 2.7.2.4). Catalysed by aspartate kinase: NAF01_02175, dapG (NAF01_09485), NAF01_19710.
(2) 4-Phospho-L-aspartate <=> L-Aspartate 4-semialdehyde. L-Aspartate 4-semialdehyde + Orthophosphate + NADP+ <=> 4-Phospho-L-aspartate + NADPH + H+ (R02291, EC 1.2.1.11). Catalysed by aspartate-semialdehyde dehydrogenase: asd (NAF01_09480).
(3) L-Aspartate 4-semialdehyde <=> (2S,4S)-4-Hydroxy-2,3,4,5-tetrahydrodipicolinate. L-Aspartate 4-semialdehyde + Pyruvate <=> (2S,4S)-4-Hydroxy-2,3,4,5-tetrahydrodipicolinate + H2O (R10147, EC 4.3.3.7). Catalysed by 4-hydroxy-tetrahydrodipicolinate synthase: dapA (NAF01_09490), dapA (NAF01_21975).
(4) (2S,4S)-4-Hydroxy-2,3,4,5-tetrahydrodipicolinate <=> 2,3,4,5-Tetrahydrodipicolinate. 2,3,4,5-Tetrahydrodipicolinate + NAD+ + H2O <=> (2S,4S)-4-Hydroxy-2,3,4,5-tetrahydrodipicolinate + NADH + H+ (R04198, EC 1.17.1.8). Catalysed by 4-hydroxy-tetrahydrodipicolinate reductase: dapB (NAF01_17465). Alternatively: 2,3,4,5-Tetrahydrodipicolinate + NADP+ + H2O <=> (2S,4S)-4-Hydroxy-2,3,4,5-tetrahydrodipicolinate + NADPH + H+ (R04199, EC 1.17.1.8). Catalysed by 4-hydroxy-tetrahydrodipicolinate reductase: dapB.
(5) 2,3,4,5-Tetrahydrodipicolinate <=> LL-2,6-Diaminoheptanedioate. LL-2,6-Diaminoheptanedioate + 2-Oxoglutarate <=> 2,3,4,5-Tetrahydrodipicolinate + L-Glutamate + H2O (R07613, EC 2.6.1.83). Catalysed by LL-diaminopimelate aminotransferase: NAF01_17010.
(6) LL-2,6-Diaminoheptanedioate <=> meso-2,6-Diaminoheptanedioate (R02735, EC 5.1.1.7). Catalysed by diaminopimelate epimerase: dapF (NAF01_16530).
(7) meso-2,6-Diaminoheptanedioate <=> L-Lysine. meso-2,6-Diaminoheptanedioate <=> L-Lysine + CO2 (R00451, EC 4.1.1.20). Catalysed by diaminopimelate decarboxylase: lysA (NAF01_17890).

Siroheme biosynthesis, glutamyl-tRNA => siroheme (module M00846, complete in this genome)
(1) L-Glutamyl-tRNA(Glu) <=> (S)-4-Amino-5-oxopentanoate. L-Glutamyl-tRNA(Glu) + NADPH + H+ <=> (S)-4-Amino-5-oxopentanoate + tRNA(Glu) + NADP+ (R04109, EC 1.2.1.70). Catalysed by glutamyl-tRNA reductase: hemA (NAF01_19550).
(2) (S)-4-Amino-5-oxopentanoate <=> 5-Aminolevulinate. 5-Aminolevulinate <=> (S)-4-Amino-5-oxopentanoate (R02272, EC 5.4.3.8). Catalysed by glutamate-1-semialdehyde 2,1-aminomutase: NAF01_05830, hemL (NAF01_19525).
(3) 5-Aminolevulinate <=> Porphobilinogen. 2 5-Aminolevulinate <=> Porphobilinogen + 2 H2O (R00036, EC 4.2.1.24). Catalysed by porphobilinogen synthase: hemB (NAF01_19530).
(4) Porphobilinogen <=> Hydroxymethylbilane. 4 Porphobilinogen + H2O <=> Hydroxymethylbilane + 4 Ammonia (R00084, EC 2.5.1.61). Catalysed by hydroxymethylbilane synthase: hemC (NAF01_19540).
(5) Hydroxymethylbilane <=> Uroporphyrinogen III. Hydroxymethylbilane <=> Uroporphyrinogen III + H2O (R03165, EC 4.2.1.75). Catalysed by uroporphyrinogen-III synthase: NAF01_10385, NAF01_19535.
(6) Uroporphyrinogen III <=> Precorrin 2. 2 S-Adenosyl-L-methionine + Uroporphyrinogen III <=> 2 S-Adenosyl-L-homocysteine + Precorrin 2 (R03194, EC 2.1.1.107). Catalysed by uroporphyrin-III C-methyltransferase: cobA (NAF01_12525), cobA (NAF01_13935).
(7) Precorrin 2 <=> Sirohydrochlorin. Precorrin 2 + NAD+ <=> Sirohydrochlorin + NADH + H+ (R03947, EC 1.3.1.76). Catalysed by precorrin-2 dehydrogenase: NAF01_12515, NAF01_13940.
(8) Sirohydrochlorin <=> Siroheme. Siroheme + 2 H+ <=> Fe2+ + Sirohydrochlorin (R02864, EC 4.99.1.4). Catalysed by sirohydrochlorin ferrochelatase: NAF01_12520.

Shikimate pathway, phosphoenolpyruvate + erythrose-4P => chorismate (module M00022, complete in this genome)
(1) Phosphoenolpyruvate + D-Erythrose 4-phosphate <=> 2-Dehydro-3-deoxy-D-arabino-heptonate 7-phosphate. Phosphoenolpyruvate + D-Erythrose 4-phosphate + H2O <=> 2-Dehydro-3-deoxy-D-arabino-heptonate 7-phosphate + Orthophosphate (R01826, EC 2.5.1.54). Catalysed by 3-deoxy-7-phosphoheptulonate synthase / chorismate mutase: NAF01_20230.
(2) 2-Dehydro-3-deoxy-D-arabino-heptonate 7-phosphate <=> 3-Dehydroquinate. 2-Dehydro-3-deoxy-D-arabino-heptonate 7-phosphate <=> 3-Dehydroquinate + Orthophosphate (R03083, EC 4.2.3.4). Catalysed by 3-dehydroquinate synthase: aroB (NAF01_17550).
(3) 3-Dehydroquinate <=> 3-Dehydroshikimate. 3-Dehydroquinate <=> 3-Dehydroshikimate + H2O (R03084, EC 4.2.1.10). Catalysed by 3-dehydroquinate dehydratase II: aroQ (NAF01_18370).
(4) 3-Dehydroshikimate <=> Shikimate. Shikimate + NADP+ <=> 3-Dehydroshikimate + NADPH + H+ (R02413, EC 1.1.1.25). Catalysed by shikimate dehydrogenase: aroE (NAF01_18985).
(5) Shikimate <=> Shikimate 3-phosphate. ATP + Shikimate <=> ADP + Shikimate 3-phosphate (R02412, EC 2.7.1.71). Catalysed by shikimate kinase: NAF01_18440.
(6) Shikimate 3-phosphate <=> 5-O-(1-Carboxyvinyl)-3-phosphoshikimate. Phosphoenolpyruvate + Shikimate 3-phosphate <=> Orthophosphate + 5-O-(1-Carboxyvinyl)-3-phosphoshikimate (R03460, EC 2.5.1.19). Catalysed by 3-phosphoshikimate 1-carboxyvinyltransferase: aroA (NAF01_17530).
(7) 5-O-(1-Carboxyvinyl)-3-phosphoshikimate <=> Chorismate. 5-O-(1-Carboxyvinyl)-3-phosphoshikimate <=> Chorismate + Orthophosphate (R01714, EC 4.2.3.5). Catalysed by chorismate synthase: aroC (NAF01_17555).

Tryptophan biosynthesis, chorismate => tryptophan (module M00023, complete in this genome)
(1) Chorismate <=> Anthranilate. Chorismate + Ammonia <=> Anthranilate + Pyruvate + H2O (R00985, EC 4.1.3.27). Catalysed by anthranilate synthase component I: trpE (NAF01_16315); anthranilate synthase component II: NAF01_16310. Alternatively: Chorismate + L-Glutamine <=> Anthranilate + Pyruvate + L-Glutamate (R00986, EC 4.1.3.27). Catalysed by anthranilate synthase component I: trpE; anthranilate synthase component II: NAF01_16310.
(2) Anthranilate <=> N-(5-Phospho-D-ribosyl)anthranilate. N-(5-Phospho-D-ribosyl)anthranilate + Diphosphate <=> Anthranilate + 5-Phospho-alpha-D-ribose 1-diphosphate (R01073, EC 2.4.2.18). Catalysed by anthranilate phosphoribosyltransferase: trpD (NAF01_16305).
(3) N-(5-Phospho-D-ribosyl)anthranilate <=> 1-(2-Carboxyphenylamino)-1-deoxy-D-ribulose 5-phosphate (R03509, EC 5.3.1.24). Catalysed by phosphoribosylanthranilate isomerase: NAF01_16295.
(4) 1-(2-Carboxyphenylamino)-1-deoxy-D-ribulose 5-phosphate <=> Indoleglycerol phosphate. 1-(2-Carboxyphenylamino)-1-deoxy-D-ribulose 5-phosphate <=> Indoleglycerol phosphate + CO2 + H2O (R03508, EC 4.1.1.48). Catalysed by indole-3-glycerol phosphate synthase: trpC (NAF01_16300).
(5) Indoleglycerol phosphate <=> L-Tryptophan. L-Serine + Indoleglycerol phosphate <=> L-Tryptophan + D-Glyceraldehyde 3-phosphate + H2O (R02722, EC 4.2.1.20). Catalysed by tryptophan synthase alpha chain: trpA (NAF01_16285); tryptophan synthase beta chain: trpB (NAF01_16290).

Glyoxylate cycle (module M00012, complete in this genome)
(1) Acetyl-CoA + Oxaloacetate <=> Citrate. Citrate + CoA <=> Acetyl-CoA + H2O + Oxaloacetate (R00351, EC 2.3.3.1, 2.3.3.5). Catalysed by citrate synthase: citZ (NAF01_19935).
(2) Citrate <=> cis-Aconitate. Citrate <=> cis-Aconitate + H2O (R01325, EC 4.2.1.3). Catalysed by aconitate hydratase: acnA (NAF01_10925).
(3) cis-Aconitate <=> Isocitrate. Isocitrate <=> cis-Aconitate + H2O (R01900, EC 4.2.1.3). Catalysed by aconitate hydratase: acnA.
(4) Isocitrate <=> Glyoxylate. Isocitrate <=> Succinate + Glyoxylate (R00479, EC 4.1.3.1). Catalysed by isocitrate/methylisocitrate lyase: aceA (NAF01_01905).
(5) Acetyl-CoA + Glyoxylate <=> (S)-Malate. (S)-Malate + CoA <=> Acetyl-CoA + H2O + Glyoxylate (R00472, EC 2.3.3.9). Catalysed by malate synthase: NAF01_15995.
(6) (S)-Malate <=> Oxaloacetate. (S)-Malate + NAD+ <=> Oxaloacetate + NADH + H+ (R00342, EC 1.1.1.37). Catalysed by malate dehydrogenase: mdh (NAF01_12655), mdh (NAF01_19925).

Threonine biosynthesis, aspartate => homoserine => threonine (module M00018, complete in this genome)
(1) L-Aspartate <=> 4-Phospho-L-aspartate. Reaction R00480 (NAF01_02175, dapG, NAF01_19710), as in step 1 of module M00527.
(2) 4-Phospho-L-aspartate <=> L-Aspartate 4-semialdehyde. Reaction R02291 (asd), as in step 2 of module M00527.
(3) L-Aspartate 4-semialdehyde <=> L-Homoserine. L-Homoserine + NAD+ <=> L-Aspartate 4-semialdehyde + NADH + H+ (R01773, EC 1.1.1.3). Catalysed by homoserine dehydrogenase: NAF01_06090, NAF01_21405. Alternatively: L-Homoserine + NADP+ <=> L-Aspartate 4-semialdehyde + NADPH + H+ (R01775, EC 1.1.1.3). Catalysed by homoserine dehydrogenase: NAF01_06090, NAF01_21405.
(4) L-Homoserine <=> O-Phospho-L-homoserine. ATP + L-Homoserine <=> ADP + O-Phospho-L-homoserine (R01771, EC 2.7.1.39). Catalysed by homoserine kinase: thrB (NAF01_21395).
(5) O-Phospho-L-homoserine <=> L-Threonine. O-Phospho-L-homoserine + H2O <=> L-Threonine + Orthophosphate (R01466, EC 4.2.3.1). Catalysed by threonine synthase: thrC (NAF01_21400).

Petrobactin biosynthesis, spermidine => petrobactin (module M01060, complete in this genome)
(1) 3-Dehydroshikimate <=> 3,4-Dihydroxybenzoate. 3-Dehydroshikimate <=> 3,4-Dihydroxybenzoate + H2O (R01627, EC 4.2.1.118). Catalysed by 3-dehydroshikimate dehydratase: NAF01_02385.
(2) 3,4-Dihydroxybenzoate => (3,4-Dihydroxybenzoyl)adenylate. ATP + 3,4-Dihydroxybenzoate <=> Diphosphate + (3,4-Dihydroxybenzoyl)adenylate (R12576, EC 6.2.1.62). Catalysed by 3,4-dihydroxybenzoate---[aryl-carrier protein] ligase: NAF01_02370.
(3) (3,4-Dihydroxybenzoyl)adenylate => 3,4-Dihydroxybenzoyl-[aryl-carrier protein]. (3,4-Dihydroxybenzoyl)adenylate + Aryl-carrier protein <=> AMP + 3,4-Dihydroxybenzoyl-[aryl-carrier protein] (R12577, EC 6.2.1.62). Catalysed by 3,4-dihydroxybenzoate---[aryl-carrier protein] ligase: NAF01_02370.
(4) New starting compound: Spermidine + Citrate => N-Citryl-spermidine. Spermidine + Citrate + ATP <=> N-Citryl-spermidine + AMP + Diphosphate (R12596, EC 6.3.2.-). Catalysed by spermidine-citrate ligase: NAF01_02360.
(5) N-Citryl-spermidine => N8,N'8-Citryl-bis(spermidine). N-Citryl-spermidine + Spermidine + ATP <=> N8,N'8-Citryl-bis(spermidine) + AMP + Diphosphate (R12598, EC 6.3.2.-). Catalysed by 3,4-dihydroxybenzoyl-citryl-spermidine/N-citryl-spermidine--spermidine ligase: NAF01_02365.
(6) N8,N'8-Citryl-bis(spermidine) => N1-(3,4-Dihydroxybenzoyl)-N8,N'8-citryl-bis(spermidine). N8,N'8-Citryl-bis(spermidine) + 3,4-Dihydroxybenzoyl-[aryl-carrier protein] <=> N1-(3,4-Dihydroxybenzoyl)-N8,N'8-citryl-bis(spermidine) + Aryl-carrier protein (R12600). Catalysed by petrobactin synthase: NAF01_02380.
(7) From the product of step 4: N-Citryl-spermidine + 3,4-Dihydroxybenzoyl-[aryl-carrier protein] => N1-(3,4-Dihydroxybenzoyl)-N8-citryl spermidine. N-Citryl-spermidine + 3,4-Dihydroxybenzoyl-[aryl-carrier protein] <=> N1-(3,4-Dihydroxybenzoyl)-N8-citryl spermidine + Aryl-carrier protein (R12597). Catalysed by petrobactin synthase: NAF01_02380.
(8) N1-(3,4-Dihydroxybenzoyl)-N8-citryl spermidine => N1-(3,4-Dihydroxybenzoyl)-N8,N'8-citryl-bis(spermidine). N1-(3,4-Dihydroxybenzoyl)-N8-citryl spermidine + Spermidine + ATP <=> N1-(3,4-Dihydroxybenzoyl)-N8,N'8-citryl-bis(spermidine) + AMP + Diphosphate (R12599, EC 6.3.2.-). Catalysed by 3,4-dihydroxybenzoyl-citryl-spermidine/N-citryl-spermidine--spermidine ligase: NAF01_02365.
(9) N1-(3,4-Dihydroxybenzoyl)-N8,N'8-citryl-bis(spermidine) => Petrobactin. N1-(3,4-Dihydroxybenzoyl)-N8,N'8-citryl-bis(spermidine) + 3,4-Dihydroxybenzoyl-[aryl-carrier protein] <=> Petrobactin + Aryl-carrier protein (R12601). Catalysed by petrobactin synthase: NAF01_02380.

Pantothenate biosynthesis, valine/L-aspartate => pantothenate (module M00119, complete in this genome)
(1) L-Valine <=> 3-Methyl-2-oxobutanoic acid. Reaction R01214 (NAF01_11290), as in step 5 of module M00019.
(2) 3-Methyl-2-oxobutanoic acid <=> 2-Dehydropantoate. 5,10-Methylenetetrahydrofolate + 3-Methyl-2-oxobutanoic acid + H2O <=> Tetrahydrofolate + 2-Dehydropantoate (R01226, EC 2.1.2.11). Catalysed by 3-methyl-2-oxobutanoate hydroxymethyltransferase: panB (NAF01_17435).
(3) 2-Dehydropantoate <=> (R)-Pantoate. (R)-Pantoate + NADP+ <=> 2-Dehydropantoate + NADPH + H+ (R02472, EC 1.1.1.169). Catalysed by 2-dehydropantoate 2-reductase: NAF01_04720, NAF01_08645.
(4) New starting compound: L-Aspartate <=> beta-Alanine. L-Aspartate <=> beta-Alanine + CO2 (R00489, EC 4.1.1.11). Catalysed by aspartate 1-decarboxylase: panD (NAF01_17425).
(5) (R)-Pantoate + beta-Alanine <=> Pantothenate. ATP + (R)-Pantoate + beta-Alanine <=> AMP + Diphosphate + Pantothenate (R02473, EC 6.3.2.1). Catalysed by pantoate--beta-alanine ligase: panC (NAF01_17430).

Leucine biosynthesis, 2-oxoisovalerate => 2-oxoisocaproate (module M00432, complete in this genome)
(1) 3-Methyl-2-oxobutanoic acid + Acetyl-CoA <=> alpha-Isopropylmalate. alpha-Isopropylmalate + CoA <=> Acetyl-CoA + 3-Methyl-2-oxobutanoic acid + H2O (R01213, EC 2.3.3.13). Catalysed by 2-isopropylmalate synthase: NAF01_19620.
